AGORA 1.03 Prevotella copri CB7, DSM 18205: Galactose metabolism
Organism: Prevotella copri CB7, DSM 18205
4 reactions and 16 genes.

1. b-galactosidase (LACZ), EC 3.2.1.108, 3.2.1.23
   Water + Lactose => D-Galactose + D-glucose  (cytosol)
   Genes: (537011.5.peg.1605 and 537011.5.peg.5411) or 537011.5.peg.1902 or (537011.5.peg.2251 and 537011.5.peg.3853 and 537011.5.peg.5267) or (537011.5.peg.2311 and 537011.5.peg.3913) or 537011.5.peg.3951 or 537011.5.peg.4209 or 537011.5.peg.470 or 537011.5.peg.946

2. Galactokinase (GALK)
   ATP + D-Galactose => ADP + (2R,3R,4S,5R,6R)-3,4,5-trihydroxy-6-(hydroxymethyl)oxan-2-yl phosphate + proton  (cytosol)
   Genes: 537011.5.peg.2544 or 537011.5.peg.3166

3. UDPglucose-Hexose-1-Phosphate Uridylyltransferase (UGLT), EC 2.7.7.12
   (2R,3R,4S,5R,6R)-3,4,5-trihydroxy-6-(hydroxymethyl)oxan-2-yl phosphate + UDPglucose <=> D-Glucose 1-phosphate + UDP-D-galactose(2-)  (cytosol)

4. UDPglucose 4-Epimerase (UDPG4E), EC 5.1.3.2
   UDPglucose <=> UDP-D-galactose(2-)  (cytosol)
   Genes: 537011.5.peg.2038 or 537011.5.peg.5045